One subsystem of AGORA2 Escherichia coli DEC9B, a genome-scale metabolic model of Escherichia coli DEC9B, version 2.01: 7 reactions and 7 genes.

1. 2-hydroxyglutarate dehydrogenase, EC 1.1.99.2
   2-Oxoglutarate + H+ + NADH <-> 2-hydroxyglutarate + NAD+  (cytosol)
   Genes: WP_001341841.1

2. (S)-3-Hydroxybutanoyl-coa[c] 3-epimerase, EC 5.1.2.3
   (S)-3-hydroxybutanoyl-CoA(4-) <-> (R)-3-hydroxybutanoyl-CoA(4-)  (cytosol)
   Genes: (BD08_RS03100 or BD08_RS11590) or (BD08_RS03100 or BD08_RS11590)

3. (R)-3-Hydroxybutanoate:NAD+ oxidoreductase, EC 1.1.1.30
   (R)-3-hydroxybutyrate + NAD+ <-> Acetoacetate + H+ + NADH  (cytosol)
   Genes: BD08_RS09125

4. glutaryl-CoA dehydrogenase, EC 1.3.8.6
   FAD + glutaryl-CoA(5-) + H+ -> crotonoyl-CoA(4-) + CO2 + FADH2  (cytosol)

5. acyl-CoA dehydrogenase (butanoyl-CoA), EC 1.3.8.1
   crotonoyl-CoA(4-) + H+ + NADH <-> Butanoyl-CoA + NAD+  (cytosol)
   Genes: BD08_RS22760

6. malate decarboxylating oxidoreductase (decarboxylating), EC 1.1.1.83
   D-Malate + NAD+ -> CO2 + NADH + Pyruvate  (cytosol)
   Genes: BD08_RS14865 and BD08_RS14865

7. succinate-semialdehyde dehydrogenase (NAD), reversible, EC 1.2.1.16, 1.2.1.24
   H2O + NAD+ + Succinic semialdehyde <-> 2 H+ + NADH + Succinate  (cytosol)
   Genes: BD08_RS16510

Genes: WP_001341841.1, BD08_RS03100, BD08_RS11590, BD08_RS22760, BD08_RS09125, BD08_RS14865, BD08_RS16510

Subsystem: Butanoate metabolism